Cholesterol metabolism in Lactococcus garvieae I113
Subsystem of AGORA2 Lactococcus garvieae I113, a genome-scale metabolic model of Lactococcus garvieae I113, version 2.01. It holds 5 reactions and 6 genes.
Reactions are grouped by the subsystem they have in other AGORA2 strains.

reaction | equation | compartment | EC | gene rule | PMID
Dimethylallyltranstransferase | Dimethylallyl diphosphate + Isopentenyl diphosphate → Geranyl diphosphate + Diphosphate | cytoplasm | 2.5.1.1 | unknown genes and C267_RS0103235 and unknown gene | -
Geranyltranstransferase | Geranyl diphosphate + Isopentenyl diphosphate → Farnesyl diphosphate + Diphosphate | cytoplasm | 2.5.1.10 | (C267_RS0103235 and unknown genes or C267_RS0103235 | -
Farnesyltranstransferase | Farnesyl diphosphate + Isopentenyl diphosphate → 2-trans,6-trans,10-trans-geranylgeranyl diphosphate(3-) + Diphosphate | cytoplasm | 2.5.1.29 | C267_RS0101435 or C267_RS0103545 or C267_RS0103550 | -
Farnesyltranstransferase (Trans, Trans, Cis-Geranylgeranyl Diphosphate-Generating) | Farnesyl diphosphate + Isopentenyl diphosphate → Diphosphate + trans,trans,cis-Geranylgeranyl diphosphate | cytoplasm | 2.5.1.- | C267_RS0108590 | -
Squalene epoxidase (nad[c]) | H+ + NADH + O2 + squalene → (S)-2,3-epoxysqualene + H2O + NAD+ | cytoplasm | - | WP_017369434.1 | -